Folate biosynthesis in an organism or community that the file does not name
Subsystem of SRR9220072.asm1 (Gibbons-Lab/2021_microbiome_course_data), a genome-scale metabolic model of an organism or community that the file does not name. It holds 5 reactions and 3 genes.
The model file names no subsystems; reactions are grouped by the subsystem or pathway that their identifiers have in BiGG, VMH, KEGG or MetaCyc, so a group may be only a fragment of its pathway.

- Folate + H+ + NADH → 7,8-Dihydrofolate + NAD+ in the cytosol. Dihydrofolate:NAD+ oxidoreductase (EC 1.5.1.3), encoded by k141_20_432.
- Dihydroneopterin → 2 Amino 4 hydroxy 6 hydroxymethyl 7 8 dihydropteridine + Glycolaldehyde in the cytosol. Dihydroneopterin aldolase, encoded by k141_20_457.
- 2 Amino 4 hydroxy 6 hydroxymethyl 7 8 dihydropteridine + 4-Aminobenzoate → Dihydropteroate + H2O in the cytosol. Dihydropteroate synthase, encoded by k141_20_456.
- Folate + 2 H+ + 2 NADH → 2 NAD+ + 5,6,7,8-Tetrahydrofolate in the cytosol. 5,6,7,8-Tetrahydrofolate:NAD+ oxidoreductase (EC 1.5.1.3), encoded by k141_20_432.
- Folate + 2 H+ + 2 NADPH → 2 NADP+ + 5,6,7,8-Tetrahydrofolate in the cytosol. 5,6,7,8-Tetrahydrofolate:NADP+ oxidoreductase (EC 1.5.1.3), encoded by k141_20_432.

Genes: k141_20_432, k141_20_457, k141_20_456